Vitamin B12 metabolism in Staphylococcus aureus M1167
Subsystem of AGORA2 Staphylococcus aureus M1167, a genome-scale metabolic model of Staphylococcus aureus M1167, version 2.01. It holds 11 reactions and 3 genes.

reaction | equation | compartment | EC | gene rule | PMID
CBIAT: Cobinamide adenyltransferase | ATP + Cobinamide + H+ ⇌ Adenosyl cobinamide + triphosphate(5-) | cytosol | 2.5.1.17 | - | -
ADOCBIK: Adenosyl cobinamide kinase | Adenosyl cobinamide + ATP → Adenosyl cobinamide phosphate + ADP + H+ | cytosol | 2.7.1.156 | - | -
ACBIPGT: Adenosyl cobinamide phosphate guanyltransferase | Adenosyl cobinamide phosphate + GTP + H+ → Adenosine-GDP-cobinamide + Diphosphate | cytosol | 2.7.1.156 | - | -
ADOCBLS: Adenosylcobalamin 5-phosphate synthase | Adenosine-GDP-cobinamide + N1-(alpha-D-ribosyl)-5,6-dimethylbenzimidazole → Adenosylcobalamin + GMP + H+ | cytosol | 3.1.3.73 | - | -
CBLAT: cob(I)alamin adenosyltransferase | ATP + Cob(I)alamin + H+ ⇌ Adenosylcobalamin + triphosphate(5-) | cytosol | 2.5.1.17 | - | -
CPPPGO2: Oxygen Independent coproporphyrinogen-III oxidase | 2 S-Adenosyl-L-methionine + Coproporphyrinogen III → 2 CO2 + 2 5-Deoxyadenosine + 2 L-methionine + Protoporphyrinogen IX | cytosol | 1.3.99.22 | - | -
RZ5PP: alpha-ribazole 5-phosphate phosphatase | N1-(5-Phospho-alpha-D-ribosyl)-5,6-dimethylbenzimidazole + H2O → phosphate + N1-(alpha-D-ribosyl)-5,6-dimethylbenzimidazole | cytosol | 3.1.3.- | - | -
UPP3MT3: S adenosyl L methionine uroporphyrinogen III C methyltransferase | S-Adenosyl-L-methionine + Uroporphyrinogen III ⇌ S-Adenosyl-L-homocysteine + H+ + Precorrin 1 | cytosol | - | U5W_RS15725 | -
P1CM: S adenosyl L methionine precorrin 1 C methyltransferase | S-Adenosyl-L-methionine + Precorrin 1 ⇌ S-Adenosyl-L-homocysteine + dihydrosirohydrochlorin | cytosol | - | U5W_RS15725 | -
SHCHD2: sirohydrochlorin dehydrogenase (NAD) | dihydrosirohydrochlorin + NAD+ → H+ + NADH + sirohydrochlorin | cytosol | 1.3.1.76, 2.1.1.107 | 1158471.3.2313_2.peg or 1158471.3.2528_1.peg | -
SHCHF: sirohydrochlorin ferrochelatase | Fe2+ + sirohydrochlorin → 3 H+ + Siroheme | cytosol | 2.1.1.107, 1.3.1.76, 4.99.1.4 | - | -